Carbon fixation in photosynthetic organisms in Saccharomyces cerevisiae
Subsystem of Saccharomyces cerevisiae_ActSeekN--2459.900716071449-2881.031673918169 (SandraCastilloPriego/CarveFungi), a genome-scale metabolic model of Saccharomyces cerevisiae. It holds 3 reactions and 5 genes.
The model file names no subsystems; reactions are grouped by the subsystem or pathway that their identifiers have in BiGG, VMH, KEGG or MetaCyc, so a group may be only a fragment of its pathway.

reaction | equation | compartment | EC | gene rule | PMID
D-Fructose 6-phosphate:D-glyceraldehyde-3-phosphate glycolaldehyde transferase (2.2.1.1)_1 | D-erythrose 4-phosphate(2-) + D-xylulose 5-phosphate <-> beta-D-fructofuranose 6-phosphate(2-) + D-glyceraldehyde 3-phosphate(2-) | cytosol | 2.2.1.1 | NP_009675.3 or NP_015399.1 | -
sedoheptulose 1.7-bisphosphate D-glyceraldehyde-3-phosphate-lyase (4.1.2.13)_1 | glycerone phosphate + D-erythrose 4-phosphate(2-) -> sedoheptulose 1,7-bisphosphate(4-) | cytosol | 4.1.2.13 | NP_012863.1 | -
Sedoheptulose 1.7-bisphosphate 1-phosphohydrolase (3.1.3.11|3.1.3.37)_1 | H2O + sedoheptulose 1,7-bisphosphate(4-) -> phosphate + sedoheptulose 7-phosphate(2-) | cytosol | 3.1.3.11, 3.1.3.37 | NP_013481.3 or NP_012969.1 | -

Genes: NP_009675.3, NP_015399.1, NP_013481.3, NP_012969.1, NP_012863.1